Propanoate metabolism in Homo sapiens
Subsystem of blankName (saracardoso/Metabolic_Models), a genome-scale metabolic model of Homo sapiens. It holds 21 reactions and 45 genes.

1. MAR00153, EC 6.2.1.17, 6.2.1.1, 3.1.2.2
   ATP + CoA + propanoate → AMP + PPi + propanoyl-CoA  (cytosol)
   Genes: ACSS3 or ACSS2 or ACSS1
   Evidence: PMID 11013297, 11013297, 10843999, 11150295, 1924964, 2009071, 7341659 Closed in the default model.

2. MAR04331, EC 6.2.1.17, 6.2.1.1
   AMP + H+ + propanoyl-CoA → CoA + propinol adenylate  (cytosol)
   Genes: ACSS3 or ACSS2 or ACSS1
   Evidence: PMID 10843999, 1924964, 2009071, 2884217, 7341659 Closed in the default model.

3. MAR08078
   H2O + OAA + propanoyl-CoA → 2-methylcitrate + CoA + H+  (cytosol)

4. MAR03800, EC 1.2.7.2
   2-oxobutyrate + CoA + NAD+ → CO2 + NADH + propanoyl-CoA  (mitochondria)
   Genes: BCKDHB and DLD and DBT and BCKDHA
   Evidence: PMID 2649080, 283398, 3718468, 9381974

5. MAR03212, EC 1.3.99.3
   FAD + propanoyl-CoA → acrylyl-CoA + FADH2  (mitochondria)
   Genes: ACAD10 or ACADM or ACADS or ACAD8 or ACAD9 or ACADSB or ACAD11

6. MAR03797, EC 6.2.1.17
   AMP + PPi + propanoyl-CoA → ATP + CoA + propanoate  (mitochondria)
   Genes: ACSS3 or ACSS2 or ACSS1
   Evidence: PMID 10843999, 11150295, 1924964, 2009071, 7341659 Closed in the default model.

7. MAR04460, EC 6.2.1.1, 6.2.1.17
   ATP + H+ + propanoate → PPi + propinol adenylate  (mitochondria)
   Genes: ACSS3 or ACSS2 or ACSS1
   Evidence: PMID 10843999, 1924964, 2009071, 2884217, 7341659 Closed in the default model.

8. Formation of 2-Methyl-3-Oxo-Valeryl Coa (MAR11486), EC 2.3.1.9
   2 propanoyl-CoA ⇌ CoA + 2-Methyl-3-Oxo-Valeryl Coenzyme A  (mitochondria)
   Genes: ACAT1

9. Formation of 2-Methyl-3-Oxo-Valerate (MAR11487)
   H2O + 2-Methyl-3-Oxo-Valeryl Coenzyme A → CoA + H+ + 2-Methyl-3-Oxo-Valerate  (mitochondria)

10. MAR04105, EC 4.1.1.9
   H+ + malonyl-CoA → acetyl-CoA + CO2  (cytosol)
   Genes: MLYCD
   Evidence: PMID 101148, 10455107, 15003260, 4180063, 4731972, 5578610, 9869665

11. MAR04106, EC 4.1.1.9
   H+ + malonyl-CoA → acetyl-CoA + CO2  (mitochondria)
   Genes: MLYCD
   Evidence: PMID 101148, 10455107, 15003260, 4180063, 4731972, 5578610, 9869665

12. MAR04107, EC 4.1.1.9
   H+ + malonyl-CoA → acetyl-CoA + CO2  (peroxisome)
   Genes: MLYCD
   Evidence: PMID 101148, 10455107, 15003260, 4180063, 4731972, 5578610, 9869665

13. MAR04459, EC 6.2.1.1, 6.2.1.17
   ATP + H+ + propanoate → PPi + propinol adenylate  (cytosol)
   Genes: ACSS3 or ACSS2 or ACSS1
   Evidence: PMID 10843999, 1924964, 2009071, 2884217, 7341659 Closed in the default model.

14. MAR04464, EC 4.1.1.4
   acetoacetate + H+ → acetone + CO2  (mitochondria)
   Evidence: PMID 4076528, 4624981, 963888

15. MAR04741, EC 3.1.2.4
   3-hydroxypropionyl-CoA + H2O → CoA + H+ + hydracrylate  (mitochondria)
   Genes: HIBCH
   Evidence: PMID 10989434, 8188708, 8824301

16. MAR04497, EC 1.1.1.59
   hydracrylate + NAD+ → 3-oxopropanoate + H+ + NADH  (mitochondria)
   Genes: DHCR24
   Evidence: PMID 13672942

17. MAR04282, EC 1.2.1.18, 1.2.1.27
   3-oxopropanoate + CoA + NAD+ → acetyl-CoA + CO2 + NADH  (mitochondria)
   Genes: ALDH6A1
   Evidence: PMID 10989432, 1527093, 2768248, 4285894 Closed in the default model.

18. MAR09803
   2 H+ + malonyl-CoA + NADPH → H2O + NADP+ + 3-oxopropionyl-CoA  (mitochondria) Closed in the default model.

19. MAR09804, EC 1.1.1.-
   3-hydroxypropionyl-CoA + NADP+ → H+ + NADPH + 3-oxopropionyl-CoA  (mitochondria)
   Genes: HSD17B14 or HSD3B7 or DHRS2 or HTATIP2 or RDH10 or MDH1B or RDH12 or CBR4 or CTBP1 or RDH13 or BDH2 or HSD11B1L or SDR9C7 or SDR16C5 or HSD11B2 or SDR42E2 or SDR42E1 or WWOX or AKR1C1 or ADH5 or AKR1B10 or HSD17B11 or AKR1C4 or HSD17B8 or AKR1B15 or RDH14 Closed in the default model.

20. Acetate Coenzyme A Ligase (ADP-Forming) (MAR11394), EC 6.2.1.13
   ATP + CoA + propanoate → ADP + Pi + propanoyl-CoA  (cytosol)
   Genes: ACSS2
   Evidence: PMID 10843999

21. Formation of 2-Methyl-3-Hydroxy-Valerate (MAR11489)
   H+ + NADH + 2-Methyl-3-Oxo-Valerate ⇌ NAD+ + 2-Methyl-3-Hydroxy-Valerate  (cytosol)